OLB12 (asaldivar93/cobra): Reactions with no subsystem (part 5 of 6)
Organism: an organism or community that the file does not name
1154 reactions and 2693 genes.

- a cis-delta7-3-hydroxyC26:1-[acp] ⇌ a trans-delta2-cis-delta7-C26:2-[acp] + H2O in the cytosol. _RXN1G_420, encoded by G185E-4778 or G185E-4777.
- a trans-delta2-cis-delta7-C26:2-[acp] + NADH + H+ ⇌ a cis-delta7-C26:1-[acp] + NAD+ in the cytosol. _RXN1G_37, encoded by G185E-5668.
- a cis-delta9-3-oxo-C28:1-[acp] + NADPH + H+ ⇌ a cis-delta9-3-hydroxyC28:1-[acp] + NADP+ in the cytosol. _RXN1G_240, encoded by G185E-5667.
- a cis-delta9-3-hydroxyC28:1-[acp] ⇌ a trans-delta2-cis-delta9-C28:2-[acp] + H2O in the cytosol. _RXN1G_266, encoded by G185E-4778 or G185E-4777.
- a trans-delta2-cis-delta9-C28:2-[acp] + NADH + H+ ⇌ a cis-delta9-C28:1-[acp] + NAD+ in the cytosol. _RXN1G_285, encoded by G185E-5668.
- a cis-delta11-3-oxo-C30:1-[acp] + NADPH + H+ ⇌ a cis-delta11-3-hydroxyC30:1-[acp] + NADP+ in the cytosol. _RXN1G_163, encoded by G185E-5667.
- a cis-delta11-3-hydroxyC30:1-[acp] ⇌ a trans-delta2-cis-delta11-C30:2-[acp] + H2O in the cytosol. _RXN1G_188, encoded by G185E-4778 or G185E-4777.
- a trans-delta2-cis-delta11-C30:2-[acp] + NADH + H+ ⇌ a cis-delta11-C30:1-[acp] + NAD+ in the cytosol. _RXN1G_210, encoded by G185E-5668.
- a cis-delta13-3-oxo-C32:1-[acp] + NADPH + H+ ⇌ a cis-delta13-3-hydroxyC32:1-[acp] + NADP+ in the cytosol. _RXN1G_260, encoded by G185E-5667.
- a cis-delta13-3-hydroxyC32:1-[acp] ⇌ a trans-delta2-cis-delta13-C32:2-[acp] + H2O in the cytosol. _RXN1G_279, encoded by G185E-4778 or G185E-4777.
- a trans-delta2-cis-delta13-C32:2-[acp] + NADH + H+ ⇌ a cis-delta13-C32:1-[acp] + NAD+ in the cytosol. _RXN1G_299, encoded by G185E-5668.
- a cis-delta15-3-oxo-C34:1-[acp] + NADPH + H+ ⇌ a cis-delta15-3-hydroxyC34:1-[acp] + NADP+ in the cytosol. _RXN1G_358, encoded by G185E-5667.
- a cis-delta15-3-hydroxyC34:1-[acp] ⇌ a trans-delta2-cis-delta15-C34:2-[acp] + H2O in the cytosol. _RXN1G_377, encoded by G185E-4778 or G185E-4777.
- a trans-delta2-cis-delta15-C34:2-[acp] ⇌ a cis,cis-delta3,15-C34:2-[acp] in the cytosol. _RXN1G_674, encoded by G185E-5308 or G185E-5309.
- a trans-delta2-cis-delta15-C34:2-[acp] + NADH + H+ ⇌ a cis-delta15-C34:1-[acp] + NAD+ in the cytosol. _RXN1G_396, encoded by G185E-5668.
- a cis-delta17-3-oxo-C36:1-[acp] + NADPH + H+ ⇌ a cis-delta17-3-hydroxyC36:1-[acp] + NADP+ in the cytosol. _RXN1G_881, encoded by G185E-5667.
- a cis-delta17-3-hydroxyC36:1-[acp] ⇌ a trans-delta2-cis-delta17-C36:2-[acp] + H2O in the cytosol. _RXN1G_912, encoded by G185E-4778 or G185E-4777.
- a trans-delta2-cis-delta17-C36:2-[acp] + NADH + H+ → a cis-delta17-C36:1-[acp] + NAD+ in the cytosol. _RXN1G_962, encoded by G185E-5668.
- a cis-delta19-3-oxo-C38:1-[acp] + NADPH + H+ ⇌ a cis-delta19-3-hydroxyC38:1-[acp] + NADP+ in the cytosol. _RXN1G_1053, encoded by G185E-5667.
- a cis-delta19-3-hydroxyC38:1-[acp] ⇌ a trans-delta2-cis-delta19-C38:2-[acp] + H2O in the cytosol. _RXN1G_1084, encoded by G185E-4778 or G185E-4777.
- a trans-delta2-cis-delta19-C38:2-[acp] + NADH + H+ ⇌ a cis-delta19-C38:1-[acp] + NAD+ in the cytosol. _RXN1G_1130, encoded by G185E-5668.
- a cis-delta21-3-oxo-C40:1-[acp] + NADPH + H+ ⇌ a cis-delta21-3-hydroxyC40:1-[acp] + NADP+ in the cytosol. _RXN1G_287, encoded by G185E-5667.
- a cis-delta21-3-hydroxyC40:1-[acp] ⇌ a trans-delta2-cis-delta21-C40:2-[acp] + H2O in the cytosol. _RXN1G_355, encoded by G185E-4778 or G185E-4777.
- a trans-delta2-cis-delta21-C40:2-[acp] ⇌ a cis,cis-delta3,21-C40:2-[acp] in the cytosol. _RXN1G_53, encoded by G185E-5309 or G185E-5308.
- a cis,cis-delta5,17-3-oxo-C36:2-[acp] + NADPH + H+ ⇌ a cis,cis-delta5,17-3-hydroxyC36:2[acp] + NADP+ in the cytosol. _RXN1G_408, encoded by G185E-5667.
- a cis,cis-delta5,17-3-hydroxyC36:2[acp] ⇌ a trans-delta2-cis,cis-5,17-C36:3-[acp] + H2O in the cytosol. _RXN1G_464, encoded by G185E-4778 or G185E-4777.
- a trans-delta2-cis,cis-5,17-C36:3-[acp] + NADH + H+ ⇌ a cis,cis-delta5,17-C36:2-[acp] + NAD+ in the cytosol. _RXN1G_193, encoded by G185E-5668.
- a cis,cis-delta7,19-3-oxo-C38:2-[acp] + NADPH + H+ ⇌ a cis,cis-delta7,19-3-hydroxyC38:2-[acp] + NADP+ in the cytosol. _RXN1G_262, encoded by G185E-5667.
- a cis,cis-delta7,19-3-hydroxyC38:2-[acp] ⇌ a trans-delta2-cis-cis-delta7-19-C38:3-[acp] + H2O in the cytosol. _RXN1G_308, encoded by G185E-4778 or G185E-4777.
- a trans-delta2-cis-cis-delta7-19-C38:3-[acp] + NADH + H+ ⇌ a cis,cis-delta7,19-C38:2-[acp] + NAD+ in the cytosol. _RXN1G_339, encoded by G185E-5668.
- a cis,cis-delta9,21-3-oxo-C40:2-[acp] + NADPH + H+ ⇌ a cis,cis-delta 9,21-3-hydroxy C40:2-[acyl-carrier-protein] + NADP+ in the cytosol. _RXN1G_252, encoded by G185E-5667.
- a cis,cis-delta 9,21-3-hydroxy C40:2-[acyl-carrier-protein] ⇌ a trans-delta2-cis,cis-9,21-C40:3-[acp] + H2O in the cytosol. _RXN1G_309, encoded by G185E-4778 or G185E-4777.
- a trans-delta2-cis,cis-9,21-C40:3-[acp] + NADH + H+ ⇌ a cis,cis-delta9,21-C40:2-[acp] + NAD+ in the cytosol. _RXN1G_509, encoded by G185E-5668.
- a cis,cis-delta11,23-3-oxo-C42:2-[acp] + NADPH + H+ ⇌ a cis,cis-delta 11,23-3-hydroxy C42:2-[acyl-carrier-protein] + NADP+ in the cytosol. _RXN1G_637, encoded by G185E-5667.
- a cis,cis-delta 11,23-3-hydroxy C42:2-[acyl-carrier-protein] ⇌ a trans-delta2-cis,cis-delta11,23-C42:3-[acp] + H2O in the cytosol. _RXN1G_127, encoded by G185E-4778 or G185E-4777.
- a trans-delta2-cis,cis-delta11,23-C42:3-[acp] + NADH + H+ ⇌ a cis,cis-delta11,23-C42:2-[acp] + NAD+ in the cytosol. _RXN1G_196, encoded by G185E-5668.
- a cis,cis-delta13,25-3-oxo-C44:2-[acp] + NADPH + H+ ⇌ a cis,cis 13,25-3-hydroxy C44:2-[acyl-carrier-protein] + NADP+ in the cytosol. _RXN1G_203, encoded by G185E-5667.
- a cis,cis 13,25-3-hydroxy C44:2-[acyl-carrier-protein] ⇌ a trans-delta2-cis,cis-delta13,25-C44:3-[acp] + H2O in the cytosol. _RXN1G_294, encoded by G185E-4778 or G185E-4777.
- a trans-delta2-cis,cis-delta13,25-C44:3-[acp] + NADH + H+ ⇌ a cis,cis-delta13,25-C44:2-[acp] + NAD+ in the cytosol. _RXN1G_337, encoded by G185E-5668.
- a cis,cis-delta15,27-3-oxo-C46:2-[acp] + NADPH + H+ ⇌ a cis,cis-delta15,27-3-hydroxyC46:2-[acp] + NADP+ in the cytosol. _RXN1G_481, encoded by G185E-5667.
- a cis,cis-delta15,27-3-hydroxyC46:2-[acp] ⇌ a trans-delta2-cis,cis-delta15,27-C46:3-[acp] + H2O in the cytosol. _RXN1G_554, encoded by G185E-4779 or G185E-4778.
- a trans-delta2-cis,cis-delta15,27-C46:3-[acp] + NADH + H+ ⇌ a cis,cis-delta15,27-C46:2-[acp] + NAD+ in the cytosol. _RXN1G_607, encoded by G185E-5668.
- a cis,cis-delta17,29-3-oxo-C48:2-[acp] + NADPH + H+ ⇌ a cis,cis-delta 17,29-3-hydroxy C48:2-[acyl-carrier-protein] + NADP+ in the cytosol. _RXN1G_717, encoded by G185E-5667.
- a cis,cis-delta 17,29-3-hydroxy C48:2-[acyl-carrier-protein] ⇌ a trans-delta2-cis,cis-delta17,29-C48:3-[acp] + H2O in the cytosol. _RXN1G_760, encoded by G185E-4779 or G185E-4778.
- a trans-delta2-cis,cis-delta17,29-C48:3-[acp] + NADH + H+ ⇌ a cis,cis-delta17,29-C48:2-[acp] + NAD+ in the cytosol. _RXN1G_820, encoded by G185E-5668.
- a cis,cis-delta19,31-3-oxo-C50:2-[acp] + NADPH + H+ ⇌ a cis,cis-delta19,31-3-hydroxyC50:2-[acp] + NADP+ in the cytosol. _RXN1G_951, encoded by G185E-5667.
- a cis,cis-delta19,31-3-hydroxyC50:2-[acp] ⇌ a trans-delta2-cis,cis-delta19,31-C50:3-[acp] + H2O in the cytosol. _RXN1G_1004, encoded by G185E-4779 or G185E-4778.
- a trans-delta2-cis,cis-delta19,31-C50:3-[acp] + NADH + H+ ⇌ a cis,cis-delta19,31-C50:2-[acp] + NAD+ in the cytosol. _RXN1G_1057, encoded by G185E-5668.
- a cis,cis-delta5,23-3-oxo-C42:2-[acp] + NADPH + H+ ⇌ a cis,cis-delta5,23-3-hydroxyC42:2-[acp] + NADP+ in the cytosol. _RXN1G_182, encoded by G185E-5667.
- a cis,cis-delta5,23-3-hydroxyC42:2-[acp] ⇌ a trans-delta2-cis,cis-delta5,23-C42:3-[acp] + H2O in the cytosol. _RXN1G_214, encoded by G185E-4778 or G185E-4777.
- a trans-delta2-cis,cis-delta5,23-C42:3-[acp] + NADH + H+ ⇌ a cis,cis-delta5,23-C42:2-[acp] + NAD+ in the cytosol. _RXN1G_248, encoded by G185E-5668.
- a cis,cis-delta7,25-3-oxo-C44:2-[acp] + NADPH + H+ ⇌ a cis,cis-delta7,25-3-hydroxyC44:2-[acp] + NADP+ in the cytosol. _RXN1G_384, encoded by G185E-5667.
- a cis,cis-delta7,25-3-hydroxyC44:2-[acp] ⇌ a trans-delta2-cis,cis-delta7,25-C44:3-[acp] + H2O in the cytosol. _RXN1G_425, encoded by G185E-4778 or G185E-4777.
- a trans-delta2-cis,cis-delta7,25-C44:3-[acp] + NADH + H+ ⇌ a cis,cis-delta7,25-C44:2-[acp] + NAD+ in the cytosol. _RXN1G_468, encoded by G185E-5668.
- a cis,cis-delta9,27-3-oxo-C46:2-[acp] + NADPH + H+ ⇌ a cis,cis-delta9,27-3-hydroxyC46:2-[acp] + NADP+ in the cytosol. _RXN1G_613, encoded by G185E-5667.
- a cis,cis-delta9,27-3-hydroxyC46:2-[acp] ⇌ a trans-delta2-cis,cis-delta9,27-C46:3-[acp] + H2O in the cytosol. _RXN1G_645, encoded by G185E-4779 or G185E-4778.
- a trans-delta2-cis,cis-delta9,27-C46:3-[acp] + NADH + H+ ⇌ a cis,cis-delta9,27-C46:2-[acp] + NAD+ in the cytosol. _RXN1G_686, encoded by G185E-5668.
- a cis,cis-delta11,29-3-oxo-C48:2-[acp] + NADPH + H+ ⇌ a cis,cis-delta 11,29-3-hydroxy C48:2-[acyl-carrier-protein] + NADP+ in the cytosol. _RXN1G_853, encoded by G185E-5667.
- a cis,cis-delta 11,29-3-hydroxy C48:2-[acyl-carrier-protein] ⇌ a trans-delta2-cis,cis-delta11,29-C48:3-[acp] + H2O in the cytosol. _RXN1G_884, encoded by G185E-4779 or G185E-4778.
- a trans-delta2-cis,cis-delta11,29-C48:3-[acp] + NADH + H+ ⇌ a cis,cis-delta11,29-C48:2-[acp] + NAD+ in the cytosol. _RXN1G_915, encoded by G185E-5668.
- a cis,cis-delta13,31-3-oxo-C50:2-[acp] + NADPH + H+ ⇌ a cis,cis-delta 13,31-3-hydroxy C50:2-[acyl-carrier-protein] + NADP+ in the cytosol. _RXN1G_1050, encoded by G185E-5667.
- a cis,cis-delta 13,31-3-hydroxy C50:2-[acyl-carrier-protein] ⇌ a trans-delta2-cis,cis-delta13,31-C50:3-[acp] + H2O in the cytosol. _RXN1G_1081, encoded by G185E-4779 or G185E-4778.
- a trans-delta2-cis,cis-delta13,31-C50:3-[acp] + NADH + H+ ⇌ a cis,cis-delta13,31-C50:2-[acp] + NAD+ in the cytosol. _RXN1G_1117, encoded by G185E-5668.
- a cis,cis-delta15,33-3-oxo-C52:2-[acp] + NADPH + H+ ⇌ a cis,cis-delta 15,33-3-hydroxy-C52:2-[acyl-carrier-protein] + NADP+ in the cytosol. _RXN1G_1247, encoded by G185E-5667.
- a cis,cis-delta 15,33-3-hydroxy-C52:2-[acyl-carrier-protein] ⇌ a trans-delta2-cis,cis-delta15,33-C52:3-[acp] + H2O in the cytosol. _RXN1G_1278, encoded by G185E-4779 or G185E-4778.
- a trans-delta2-cis,cis-delta15,33-C52:3-[acp] + NADH + H+ ⇌ a cis,cis-delta15,33-C52:2-[acp] + NAD+ in the cytosol. _RXN1G_1325, encoded by G185E-5668.
- a cis,cis-delta19,37-3-oxo-C56:2-[acp] + NADPH + H+ ⇌ a cis,cis-delta 19,37-3-hydroxy-C56:2-[acyl-carrier-protein] + NADP+ in the cytosol. _RXN1G_409, encoded by G185E-5667.
- a cis,cis-delta 19,37-3-hydroxy-C56:2-[acyl-carrier-protein] ⇌ a trans-delta2-cis,cis-delta19,37-C56:3-[acp] + H2O in the cytosol. _RXN1G_440, encoded by G185E-4779 or G185E-4778.
- a trans-delta2-cis,cis-delta19,37-C56:3-[acp] + NADH + H+ ⇌ a cis,cis-delta19-37-C56:2-[acp] + NAD+ in the cytosol. _RXN1G_471, encoded by G185E-5668.
- a cis,cis-delta21,39-3-oxo-C58:2-[acp] + NADPH + H+ ⇌ a cis,cis-delta-21,39-3-hydroxy-C58:2-[acyl-carrier-protein] + NADP+ in the cytosol. _RXN1G_617, encoded by G185E-5667.
- a cis,cis-delta-21,39-3-hydroxy-C58:2-[acyl-carrier-protein] ⇌ a trans-delta2-cis,cis-delta21,39-C58:3-[acp] + H2O in the cytosol. _RXN1G_648, encoded by G185E-4779 or G185E-4778.
- a trans-delta2-cis,cis-delta21,39-C58:3-[acp] + NADH + H+ ⇌ a cis,cis-delta21,39-C58:2-[acp] + NAD+ in the cytosol. _RXN1G_679, encoded by G185E-5668.
- CPD1G-124 + 2-carboxyhexacosanoyl-CoA + PKS13 ⇌ 3-oxo-C78-alpha-mycolate-pks13 + AMP + CoA + CO2 in the cytosol. _RXN1G_181, no gene assigned.
- CPD1G-204 + 2-carboxyhexacosanoyl-CoA + PKS13 ⇌ 3-oxo-C85-cis-methoxy-mycolate-pks13 + CoA + AMP + CO2 in the cytosol. _RXN1G_98, no gene assigned.
- CPD1G-252 + 2-carboxyhexacosanoyl-CoA + PKS13 ⇌ 3-oxo-C86-trans-methoxy-mycolate-pks13 + CO2 + CoA + AMP in the cytosol. _RXN1G_295, no gene assigned.
- CPD1G-360 + 2-carboxyhexacosanoyl-CoA + PKS13 ⇌ 3-oxo-C86-cis-keto-mycolate-pks13 + CO2 + CoA + AMP in the cytosol. _RXN1G_296, no gene assigned.
- CPD1G-408 + 2-carboxyhexacosanoyl-CoA + PKS13 ⇌ 3-oxo-C87-trans-keto-mycolate-pks13 + CO2 + CoA + AMP in the cytosol. _RXN1G_297, no gene assigned.
- a (5Z)-3-oxo-dodec-5-enoyl-[acp] + NADPH + H+ ⇌ a (3R)-hydroxy cis delta5-dodecenoyl-[acp] + NADP+ in the cytosol. _RXN0_2142, encoded by EG11318.
- a (3R)-hydroxy cis delta5-dodecenoyl-[acp] ⇌ H2O + Trans-D3-cis-D5-dodecenoyl-ACPs in the cytosol. _RXN0_2144, encoded by EG11284.
- Trans-D3-cis-D5-dodecenoyl-ACPs + NADH + H+ ⇌ NAD+ + Cis-dodec-5-enoyl-[acyl-carrier protein] (n-C12:1) in the cytosol. _RXN0_2145, encoded by EG11528.
- Acyl-[acyl-carrier protein] + Glycerol 3-phosphate → 1 Acyl sn glycerol 3 phosphate + Acyl carrier protein in the cytosol. _RXN_10462, encoded by AT1G32200 or HS04350 or EG10740.
- L-Serine + Indole → L-Tryptophan + H2O in the cytosol. _RXN0_2382, encoded by G-234 or G-2603 or G-2622 or AT5G54810 or AT5G38530 or EG11025.
- L-Tryptophan + O2 → L Formylkynurenine in the cytosol. _RXN_8665, encoded by HS05502 or HS07771 or YJR078W or G-5762 or G-44210.
- L Formylkynurenine + H2O → L Kynurenine + Formate + H+ in the cytosol. _ARYLFORMAMIDASE_RXN, encoded by G-5761 or YJL060W or G-11450 or G-44209.
- L Kynurenine + O2 + NADPH + H+ → 3 Hydroxy L kynurenine + H2O + NADP+ in the cytosol. _KYNURENINE_3_MONOOXYGENASE_RXN, encoded by YBL098W or HS04082 or G-44444.
- 3 Hydroxy L kynurenine + H2O → H+ + 3 Hydroxyanthranilate + L-Alanine in the cytosol. _3_HYDROXY_KYNURENINASE_RXN, encoded by YLR231C or G-11454 or HS03952.
- 3 Hydroxyanthranilate + O2 → (E,E)-2-amino-3-(3-oxoprop-1-enyl)but-2-enedioate in the cytosol. _113116_RXN, encoded by YJR025C or G-10161 or HS08749 or G-12004.
- (E,E)-2-amino-3-(3-oxoprop-1-enyl)but-2-enedioate + H+ → (2Z,4E)-2-amino-6-oxohexa-2,4-dienoate + CO2 in the cytosol. _AMINO_CARBOXYMUCONATE_SEMIALDEHYDE_RXN, encoded by G-10162 or HS14455 or G-12005.
- (2Z,4E)-2-amino-6-oxohexa-2,4-dienoate + NAD+ + H2O → 2-Aminomuconate + NADH + 2 H+ in the cytosol. _12132_RXN, encoded by G-10140 or G-10163 or G-11250 or G-10158 or HS04229.
- H2O + 2-Aminomuconate → (3E)-2-oxohex-3-enedioic acid + Ammonia in the cytosol. _35995_RXN, encoded by G-10164 or G-11251.
- 2-Hydroxymuconate ⇌ (3E)-2-oxohex-3-enedioic acid in the cytosol. _RXN_8529, encoded by G-9772 or G-11544 or G-11245.
- (3E)-2-oxohex-3-enedioic acid + H+ → (2Z)-2-hydroxypenta-2,4-dienoic acid + CO2 in the cytosol. _41177_RXN, encoded by G-9773 or G-10165 or G-11252 or G-11545 or G-11246.
- (2Z)-2-hydroxypenta-2,4-dienoic acid + H2O → (4S)-4-hydroxy-2-ketopentanoate in the cytosol. _2_OXOPENT_4_ENOATE_HYDRATASE_RXN, encoded by G-2483 or G-519 or G-8867 or G-11247 or G-15004 or M013.
- (E,E)-2-amino-3-(3-oxoprop-1-enyl)but-2-enedioate → Quinolinate + H2O + H+ in the cytosol. _RXN_5721, no gene assigned.
- L Kynurenine + H2O → H+ + L-Alanine + Anthranilate in the cytosol. _KYNURENINASE_RXN, encoded by G-5485 or G-11454 or HS03952.
- Anthranilate + O2 + FADH2 → H+ + 3 Hydroxyanthranilate + H2O + FAD in the cytosol. _RXN_10724, encoded by G-12003.
- L-Tryptophan + TRNA(Trp) + ATP ⇌ AMP + Diphosphate + L-Tryptophanyl-tRNA(Trp) in the cytosol. _TRYPTOPHAN__TRNA_LIGASE_RXN, encoded by EG11030.
- Chorismate → Prephenate in the cytosol. _CHORISMATEMUT_RXN, encoded by G-279 or G-286 or AT3G29200 or AT5G10870 or AT1G69370 or G-12215 or EG11039 or EG10707.
- H+ + Prephenate → 2-oxo-3-phenylpropanoate + H2O + CO2 in the cytosol. _PREPHENATEDEHYDRAT_RXN, encoded by G-287 or G-14927 or EG10707.
- Prephenate + NAD+ → 3-(4-Hydroxyphenyl)pyruvate + CO2 + NADH in the cytosol. _PREPHENATEDEHYDROG_RXN, encoded by G-16085 or EG11039.
- 3-(4-Hydroxyphenyl)pyruvate + O2 → CO2 + Homogentisate in the cytosol. _4_HYDROXYPHENYLPYRUVATE_DIOXYGENASE_RXN, encoded by G-2326 or G-9316 or G-10608.
- O2 + Homogentisate → H+ + 4 Maleylacetoacetate in the cytosol. _HOMOGENTISATE_12_DIOXYGENASE_RXN, encoded by HS03728 or G-9320 or G-9323.
- 4 Maleylacetoacetate ⇌ 4 Fumarylacetoacetate in the cytosol. _MALEYLACETOACETATE_ISOMERASE_RXN, encoded by HS02114 or G-9327.
- H2O + 4 Fumarylacetoacetate → H+ + Fumarate + Acetoacetate in the cytosol. _FUMARYLACETOACETASE_RXN, encoded by G-9329 or HS02536.
- Chorismate ⇌ Isochorismate in the cytosol. _ISOCHORSYN_RXN, encoded by AT1G74710 or G-1662 or G-10531 or G-10532 or VC0773 or G-11711 or G-11718 or EG12362 or EG10261.
- H2O + Isochorismate → Pyruvate + 2,3-Dihydro-2,3-dihydroxybenzoate in the cytosol. _ISOCHORMAT_RXN, encoded by G-10614 or VC0771 or EG10260.
- 2,3-Dihydro-2,3-dihydroxybenzoate + NAD+ → 2,3-Dihydroxybenzoate + NADH + H+ in the cytosol. _DHBDEHYD_RXN, encoded by G-10616 or VC0774 or EG10259.
- Chorismate → 4-Hydroxybenzoate + Pyruvate in the cytosol. _CHORPYRLY_RXN, encoded by G-17958 or G-34507 or G-44338 or G185E-7203 or G-55295 or G-58116 or G-58118 or EG11369.
- All-trans-Heptaprenyl diphosphate + 4-Hydroxybenzoate → 3-[(2E,6E,10E,14E,18E,22E)-3,7,11,15,19,23,27-heptamethyloctacosa-2,6,10,14,18,22,26-heptaen-1-yl]-4-hydroxybenzoic acid + Diphosphate in the cytosol. _RXN_9222, no gene assigned.
- H+ + 3-[(2E,6E,10E,14E,18E,22E)-3,7,11,15,19,23,27-heptamethyloctacosa-2,6,10,14,18,22,26-heptaen-1-yl]-4-hydroxybenzoic acid → 2-[(2E,6E,10E,14E,18E,22E)-3,7,11,15,19,23,27-heptamethyloctacosa-2,6,10,14,18,22,26-heptaen-1-yl]phenol + CO2 in the cytosol. _RXN_9223, no gene assigned.
- 2-[(2E,6E,10E,14E,18E,22E)-3,7,11,15,19,23,27-heptamethyloctacosa-2,6,10,14,18,22,26-heptaen-1-yl]phenol + O2 + NADPH + H+ → 2-heptaprenyl-6-hydroxyphenol + H2O + NADP+ in the cytosol. _RXN_9224, no gene assigned.
- (2E,6E,10E,14E,18E,22E,26E,30E)-3,7,11,15,19,23,27,31,35-nonamethylhexatriaconta-2,6,10,14,18,22,26,30,34-nonaen-1-yl trihydrogen diphosphate + 4-Hydroxybenzoate → 3-nonaprenyl-4-hydroxybenzoic acid + Diphosphate in the cytosol. _25139_RXN, encoded by G-10583 or AT4G23660 or G-14898.
- 3-nonaprenyl-4-hydroxybenzoic acid + H+ → 2-[(2E,6E,10E,14E,18E,22E,26E,30E)-3,7,11,15,19,23,27,31,35-nonamethylhexatriaconta-2,6,10,14,18,22,26,30,34-nonaen-1-yl]phenol + CO2 in the cytosol. _RXN_9238, no gene assigned.
- 2-[(2E,6E,10E,14E,18E,22E,26E,30E)-3,7,11,15,19,23,27,31,35-nonamethylhexatriaconta-2,6,10,14,18,22,26,30,34-nonaen-1-yl]phenol + O2 + NADPH + H+ → 2-nonaprenyl-6-hydroxyphenol + H2O + NADP+ in the cytosol. _RXN_9239, encoded by G-55023.
- All trans Decaprenyl diphosphate + 4-Hydroxybenzoate → 3-Decaprenyl-4-hydroxybenzoate + Diphosphate in the cytosol. _RXN_9230, encoded by HS10617 or G-55025 or HS04454.
- H+ + 3-Decaprenyl-4-hydroxybenzoate → 2-[(2E,6E,10E,14E,18E,22E,26E,30E,34E)-3,7,11,15,19,23,27,31,35,39-decamethyltetraconta-2,6,10,14,18,22,26,30,34,38-decaen-1-yl]phenol + CO2 in the cytosol. _RXN_9231, encoded by G-55026.
- 2-[(2E,6E,10E,14E,18E,22E,26E,30E,34E)-3,7,11,15,19,23,27,31,35,39-decamethyltetraconta-2,6,10,14,18,22,26,30,34,38-decaen-1-yl]phenol + O2 + NADPH + H+ → 2-decaprenyl-6-hydroxyphenol + H2O + NADP+ in the cytosol. _RXN_9232, encoded by G-55029.
- 4-Hydroxybenzoate + O2 + NADPH + H+ → 3,4-Dihydroxybenzoate + H2O + NADP+ in the cytosol. _4_HYDROXYBENZOATE_3_MONOOXYGENASE_RXN, encoded by G-8966 or G-8990 or G-11258 or G-58114 or G-58121.
- O2 + 3,4-Dihydroxybenzoate → 2 H+ + Cis,cis-Butadiene-1,2,4-tricarboxylate in the cytosol. _PROTOCATECHUATE_34_DIOXYGENASE_RXN, encoded by G-2286 or G-2285 or G-10854 or G-10853.
- Hpr-Histidine + Phosphoenolpyruvate → Pyruvate + Hpr-pi-phospho-L-histidines in the cytosol. _2739_RXN, encoded by EG10789.
- Nitrite + 8 H+ + 6 Reduced ferredoxin → Ammonia + 6 Oxidized ferredoxin + 2 H2O in the cytosol. _FERREDOXIN__NITRITE_REDUCTASE_RXN, encoded by SYNPCC7942_1240.
- Nitrate + 2 H+ + 2 Reduced ferredoxin → Nitrite + 2 Oxidized ferredoxin + H2O in the cytosol. _1772_RXN, encoded by G-10230 or G-10231.
- a cis-delta5-3-oxo-C24:1-[acp] + NADPH + H+ ⇌ a cis-delta5-3-hydroxyC24:1-[acp] + NADP+ in the cytosol. _RXN1G_72, encoded by G185E-5667.
- a cis-delta5-3-hydroxyC24:1-[acp] ⇌ a trans-delta2-cis-delta5-C24:2-[acp] + H2O in the cytosol. _RXN1G_27, encoded by G185E-4778 or G185E-4777.
- a trans-delta2-cis-delta5-C24:2-[acp] + NADH + H+ ⇌ a cis-delta5-C24:1-[acp] + NAD+ in the cytosol. _RXN1G_171, encoded by G185E-5668.
- a trans-docos-2-enoyl-[acp] + NADH + H+ ⇌ Behenoyl-ACPs + NAD+ in the cytosol. _RXN1G_488, encoded by G185E-6762.
- Behenoyl-ACPs + Malonyl-CoA + H+ ⇌ 3-oxo-lignoceroyl-ACPs + CO2 + CoA in the cytosol. _RXN1G_499, encoded by G185E-6762.
- 3-oxo-lignoceroyl-ACPs + NADPH + H+ ⇌ R-3-hydroxylignoceroyl-ACPs + NADP+ in the cytosol. _RXN1G_508, encoded by G185E-6762.
- R-3-hydroxylignoceroyl-ACPs ⇌ a trans-tetracos-2-enoyl-[acp] + H2O in the cytosol. _RXN1G_517, encoded by G185E-6762.
- a trans-tetracos-2-enoyl-[acp] + NADH + H+ ⇌ Lignoceroyl-ACPs + NAD+ in the cytosol. _RXN1G_526, encoded by G185E-6762.
- Octadecanoate (n-C18:0) + CoA + ATP ⇌ Stearoyl-CoA (n-C18:0CoA) + AMP + Diphosphate in the cytosol. _RXN_16380, no gene assigned.
- 1.5e-06 Octadecanoate (n-C18:0) → FAME in the cytosol. _BM_FAME, no gene assigned.
- H2O + UDP-2,3-bis(3-hydroxytetradecanoyl)glucosamine → 2 H+ + 2,3-Bis(3-hydroxytetradecanoyl)-beta-D-glucosaminyl 1-phosphate + UMP in the cytosol. _LIPIDXSYNTHESIS_RXN, encoded by G-55034 or G-55035 or EG12666.
- 2,3-Bis(3-hydroxytetradecanoyl)-beta-D-glucosaminyl 1-phosphate + UDP-2,3-bis(3-hydroxytetradecanoyl)glucosamine ⇌ H+ + Lipid A Disaccharide + UDP in the cytosol. _LIPIDADISACCHARIDESYNTH_RXN, encoded by EG10546.
- Lipid A Disaccharide + ATP ⇌ H+ + 2,3,2'3'-Tetrakis(beta-hydroxymyristoyl)-D-glucosaminyl-1,6-beta-D-glucosamine 1,4'-bisphosphate + ADP in the cytosol. _TETRAACYLDISACC4KIN_RXN, encoded by EG11409.
- UDP-3-O-(3-hydroxytetradecanoyl)-N-acetylglucosamine + H2O → UDP-3-O-[(3R)-3-hydroxytetradecanoyl]-alpha-D-glucosamine + Acetate in the cytosol. _UDPACYLGLCNACDEACETYL_RXN, encoded by EG10265.
- ATP + 3'-phosphoadenosine 5'-{3-[(3R)-3-hydroxy-2,2-dimethyl-4-oxo-4-{[3-({2-[(hexacosanoyl)sulfanyl]ethyl}amino)-3-oxopropyl]amino}butyl] dihydrogen diphosphate} + Bicarbonate ⇌ 2-carboxyhexacosanoyl-CoA + ADP + Phosphate + H+ in the cytosol. _RXN1G_4355, encoded by G185E-8095 or G185E-7554.
- a [biotin carboxyl-carrier-protein dimer]-N6-biotinyl-L-lysine + Bicarbonate + ATP → Phosphate + a [carboxyl-carrier protein dimer]-N6-carboxybiotinyl-L-lysine + ADP + H+ in the cytosol. _BIOTIN_CARBOXYL_RXN, encoded by HS05598 or HS01211 or G-10369 or G-10368 or G-10367 or G-15076 or G-10474 or G-10475 or G-10476 or AT5G35360 or EG10276.
- (S)-S-adenosyl-L-methionine + H+ → CO2 + S-Adenosylmethioninamine in the cytosol. _SAMDECARB_RXN, encoded by G-8991 or HS04667 or YOL052C or EG10962.
- Putrescine + S-Adenosylmethioninamine ⇌ H+ + Spermidine + 5-Methylthioadenosine in the cytosol. _SPERMIDINESYN_RXN, encoded by G-275 or HS04027 or YPR069C or EG10963.
- 1,5-Diaminopentane + S-Adenosylmethioninamine ⇌ H+ + N-3-aminopropyl-1,5-diaminopentane + 5-Methylthioadenosine in the cytosol. _RXN0_5217, encoded by EG10963.
- O-Phospho-4-hydroxy-L-threonine + NAD+ ⇌ 1-Amino-3-(phosphohydroxy)propan-2-one + CO2 + NADH in the cytosol. _RXN_13179, encoded by EG10691.
- LL-2,6-Diaminoheptanedioate → Meso-2,6-Diaminoheptanedioate in the cytosol. _DIAMINOPIMEPIM_RXN, encoded by G-4881 or G-5086 or EG10209.
- Meso-2,6-Diaminoheptanedioate + H+ → L-Lysine + CO2 in the cytosol. _DIAMINOPIMDECARB_RXN, encoded by G-5081 or AT3G14390 or AT5G11880 or EG10549.
- L-Lysine + TRNA(Lys) + ATP ⇌ L-Lysine-tRNA (Lys) + Diphosphate + AMP in the cytosol. _LYSINE__TRNA_LIGASE_RXN, encoded by EG10553 or EG10552.
- L-Lysine + H+ → 1,5-Diaminopentane + CO2 in the cytosol. _LYSDECARBOX_RXN, encoded by G-9554 or SCO2782 or G-11637 or G-11647 or G6094 or EG10131.
- (2S)-2-amino-6-oxoheptanedioic acid + Ammonia + NADPH + H+ ⇌ Meso-2,6-Diaminoheptanedioate + NADP+ + H2O in the cytosol. _DIAMINOPIMELATE_DEHYDROGENASE_RXN, encoded by G-5087 or G-5101.
- LysW-L-ornithine + H2O → Ornithine + LysW-C-Terminal-L-Glutamate in the cytosol. _RXN_15004, encoded by G-17816.
- Ornithine ⇌ Orn D in the cytosol. _ORNITHINE_RACEMASE_RXN, encoded by G-11574 or G-58279.
- Orn D ⇌ (2R,4S)-2,4-diaminopentanoate in the cytosol. _ORNMUTST_RXN, encoded by G-9592 or G-9593.
- (2R,4S)-2,4-diaminopentanoate + H2O + NAD+ ⇌ (2R)-2-amino-4-oxopentanoate + Ammonia + NADH + H+ in the cytosol. _24_DIAMINOPENTANOATE_DEHYDROGENASE_RXN, encoded by G-11571.
- CoA + (2R)-2-amino-4-oxopentanoate → Acetyl-CoA + D-Alanine in the cytosol. _AKPTHIOL_RXN, encoded by G-11572 or G-11573.
- ATP + 2 D-Alanine ⇌ ADP + D-Alanyl-D-alanine + H+ + Phosphate in the cytosol. _DALADALALIG_RXN, encoded by G185E-7236 or G-11847 or EG10214 or EG10213.
- CPD0-1082 + H2O ⇌ (2S,6R)-2-azaniumyl-6-{[(4R)-4-{[(2S)-2-azaniumylpropanoyl]amino}-4-carboxylatobutanoyl]amino}heptanedioate + D-Alanine in the cytosol. _RXN0_5227, encoded by G-55110 or G7147 or G6621.
- H+ + Ornithine → CO2 + Putrescine in the cytosol. _ORNDECARBOX_RXN, encoded by G-19 or HS03935 or G-11436 or G-11437 or G-11438 or YKL184W or EG10964 or EG10961.
- L-Cysteate + H2O → Sulfite + Pyruvate + Ammonia + H+ in the cytosol. _44125_RXN, encoded by G-12196 or G-12230.
- 3 NADPH + 5 H+ + Sulfite ⇌ Hydrogen sulfide + 3 NADP+ + 3 H2O in the cytosol. _SULFITE_REDUCT_RXN, encoded by YJR137C or YFR030W or EG10190 or EG10191.
- H+ + 3spyr → 2-sulfoacetaldehyde + CO2 in the cytosol. _R231_RXN, encoded by G-1626 or G-1625 or G-12226 or G-12227 or G-12233.
- C78-alpha-mycolate-pks13 + CPD1G-69 ⇌ 6-O-mycolyl-beta-D-mannopyranosyl-1-phosphoheptaprenol + PKS13 in the cytosol. _RXN1G_288, encoded by G185E-8098.
- 6-O-mycolyl-beta-D-mannopyranosyl-1-phosphoheptaprenol + Alpha,alpha'-Trehalose 6-phosphate ⇌ 6'-O-mycolyltrehalose-6'phosphate + CPD1G-69 in the cytosol. _RXN1G_807, encoded by G185E-5399.
- 6-O-trans-keto-mycolyl-beta-D-mannopyranosyl-1-phosphoheptaprenol + Alpha,alpha'-Trehalose 6-phosphate ⇌ 6-O-trans-keto-mycolyl-trehalose 6-phosphate + CPD1G-69 in the cytosol. _RXN1G_811, encoded by G185E-5399.
- 6-O-cis-keto-mycolyl-beta-D-mannopyranosyl-1-phosphoheptaprenol + Alpha,alpha'-Trehalose 6-phosphate ⇌ 6-O-cis-keto-mycolyl-trehalose 6-phosphate + CPD1G-69 in the cytosol. _RXN1G_810, encoded by G185E-5399.
- 6-O-trans-methoxy-mycolyl-beta-D-mannopyranosyl-1-phosphoheptaprenol + Alpha,alpha'-Trehalose 6-phosphate ⇌ 6-O-trans-methoxy-mycolyl-trehalose 6-phosphate + CPD1G-69 in the cytosol. _RXN1G_809, encoded by G185E-5399.
- 6-O-cis-methoxy-mycolyl-beta-D-mannopyranosyl-1-phosphoheptaprenol + Alpha,alpha'-Trehalose 6-phosphate ⇌ 6-O-cis-methoxy-mycolyl-trehalose 6-phosphate + CPD1G-69 in the cytosol. _RXN1G_808, encoded by G185E-5399.
- C87-trans-keto-mycolate-pks13 + CPD1G-69 ⇌ 6-O-trans-keto-mycolyl-beta-D-mannopyranosyl-1-phosphoheptaprenol + PKS13 in the cytosol. _RXN1G_292, encoded by G185E-8098.
- C86-cis-keto-mycolate-pks13 + CPD1G-69 ⇌ 6-O-cis-keto-mycolyl-beta-D-mannopyranosyl-1-phosphoheptaprenol + PKS13 in the cytosol. _RXN1G_291, encoded by G185E-8098.
- C86-trans-methoxy-mycolate-pks13 + CPD1G-69 ⇌ 6-O-trans-methoxy-mycolyl-beta-D-mannopyranosyl-1-phosphoheptaprenol + PKS13 in the cytosol. _RXN1G_290, encoded by G185E-8098.
- C85-cis-methoxy-mycolate-pks13 + CPD1G-69 ⇌ 6-O-cis-methoxy-mycolyl-beta-D-mannopyranosyl-1-phosphoheptaprenol + PKS13 in the cytosol. _RXN1G_289, encoded by G185E-8098.
- 6-O-cis-methoxy-mycolyl-trehalose 6-phosphate + H2O → CPD1G-1345 + Phosphate in the cytosol. _RXN1G_1436, encoded by G185E-6208 or G185E-7677.
- Mycobacterial-Arabinogalactans + CPD1G-1345 ⇌ arabinogalactan-cis-methoxy-mycolate + (Glc)2 in the cytosol. _RXN1G_1634, encoded by G185E-8100 or G185E-6081 or G185E-4246.
- Mycobacterial-Arabinogalactans + CPD1G-1354 ⇌ arabinogalactan-trans-keto-mycolate + (Glc)2 in the cytosol. _RXN1G_1637, encoded by G185E-8100 or G185E-6081 or G185E-4246.
- Mycobacterial-Arabinogalactans + CPD1G-1353 ⇌ arabinogalactan-cis-keto-mycolate + (Glc)2 in the cytosol. _RXN1G_1636, encoded by G185E-8100 or G185E-6081 or G185E-4246.
- Mycobacterial-Arabinogalactans + CPD1G-1346 ⇌ arabinogalactan-trans-methoxy-mycolate + (Glc)2 in the cytosol. _RXN1G_1635, encoded by G185E-8100 or G185E-6081 or G185E-4246.
- Mycobacterial-Arabinogalactans + CPD1G-1344 ⇌ CPD1G-1531 + (Glc)2 in the cytosol. _RXN1G_1633, encoded by G185E-8100 or G185E-6081 or G185E-4246.
- CPD1G-855 + (Glc)2 → 2 CPD1G-1354 in the cytosol. _RXN1G_1152, encoded by G185E-8100 or G185E-6081 or G185E-4246.
- 6-O-trans-methoxy-mycolyl-trehalose 6-phosphate + H2O → CPD1G-1346 + Phosphate in the cytosol. _RXN1G_1437, encoded by G185E-6208 or G185E-7677.
- 6-O-cis-keto-mycolyl-trehalose 6-phosphate + H2O → CPD1G-1353 + Phosphate in the cytosol. _RXN1G_1438, encoded by G185E-6208 or G185E-7677.
- 6-O-trans-keto-mycolyl-trehalose 6-phosphate + H2O → CPD1G-1354 + Phosphate in the cytosol. _RXN1G_1439, encoded by G185E-6208 or G185E-7677.
- 6'-O-mycolyltrehalose-6'phosphate + H2O → CPD1G-1344 + Phosphate in the cytosol. _RXN1G_1435, encoded by G185E-6208 or G185E-7677.
- 2 CPD1G-1344 → 6-O-[(11E)-3-hydroxy-2-tetradecyloctadec-11-enoyl]-alpha-D-glucopyranosyl 6-O-[(11E)-3-hydroxy-2-tetradecyloctadec-11-enoyl]-alpha-D-glucopyranoside + (Glc)2 in the cytosol. _RXN1G_874, encoded by G185E-8100 or G185E-6081 or G185E-4246.
- a trans-delta20-39-oxo-40-methyl-C60:1-[acp] ⇌ a trans-keto-C61-meroacyl-[acp] in the cytosol. _RXN1G_3667, encoded by G185E-4635.
- 4-Hydroxyphenylacetaldehyde + NAD+ + H2O → 2 H+ + NADH + 4 Hydroxyphenylacetic acid in the cytosol. _12153_RXN, encoded by G-17925.
- 4 Hydroxyphenylacetic acid + O2 + FADH2 → H+ + 3-4-Dihydroxyphenylacetate + H2O + FAD in the cytosol. _RXN_8505, encoded by G-2001.
- O2 + 3-4-Dihydroxyphenylacetate → H+ + trans,cis-5-Carboxymethyl-2-hydroxymuconate semialdehyde in the cytosol. _1131115_RXN, encoded by G-2003 or G-9767.
- trans,cis-5-Carboxymethyl-2-hydroxymuconate semialdehyde + NAD+ + H2O → 2 H+ + 5-Carboxymethyl-2-hydroxymuconate + NADH in the cytosol. _CHMS_DEHYDROGENASE_RXN, encoded by G-2004.
- 5-Carboxymethyl-2-hydroxymuconate ⇌ (2R,3E)-5-oxopent-3-ene-1,2,5-tricarboxylate in the cytosol. _53310_RXN, encoded by G-2005.
- H+ + (2R,3E)-5-oxopent-3-ene-1,2,5-tricarboxylate → (3Z)-6-oxohept-3-enedioate + CO2 in the cytosol. _41168_RXN, encoded by G-1961.
- (3Z)-6-oxohept-3-enedioate + H2O ⇌ (4S)-4-hydroxy-2-oxoheptanedioate in the cytosol. _HYDROXYHEPTA_DIENEDIOATE_HYDROXY_RXN, encoded by G-2006.
- 5-phosphonato-alpha-D-ribose cyclic-1,2-phosphate + H2O → H+ + 1,5-di-O-phosphonato-alpha-D-ribofuranose in the cytosol. _RXN0_6710, encoded by G-44622 or EG10725.
- D-Ribose 5-phosphate + ATP ⇌ ADP + 1,5-di-O-phosphonato-alpha-D-ribofuranose + H+ in the cytosol. _PHOSPHORIBOKINASE_RXN, no gene assigned.
- P-Cresol + 2 Azurinox + H2O ⇌ 4-Hydroxy-benzyl alcohol + 2 H+ + 2 Azurinred in the cytosol. _RXN_16204, encoded by G-44167 or G-44168.
- 4-Hydroxy-benzyl alcohol + 2 Azurinox ⇌ 4-Hydroxybenzaldehyde + 2 H+ + 2 Azurinred in the cytosol. _RXN_16205, encoded by G-44167 or G-44168.
- 4-Hydroxybenzaldehyde + NADP+ + H2O → 4-Hydroxybenzoate + NADPH + 2 H+ in the cytosol. _HYDROXYBENZALDEHYDE_OXIDATION_NADP_RXN, encoded by G-1725 or G-44179.
- TRNA(Ser) + L-Serine + ATP ⇌ L-Seryl-tRNA(Ser) + Diphosphate + AMP in the cytosol. _SERINE__TRNA_LIGASE_RXN, encoded by G-11404 or EG10947.
- ATP + DTMP ⇌ ADP + DTDP in the cytosol. _DTMPKI_RXN, encoded by G185E-7521 or AT5G59440 or HS09745 or YJR057W or EG12302.
- DTDP + ATP ⇌ DTTP + ADP in the cytosol. _DTDPKIN_RXN, encoded by HS04463 or HS00300 or G-12119 or AT4G09320 or YKL067W or EG10650 or EG10032.
- Thymidine + ATP ⇌ H+ + DTMP + ADP in the cytosol. _THYKI_RXN, encoded by G-15530 or HS09420 or HS09657 or AT5G23070 or AT3G07800 or GJAJ-5254 or EG10994.
- UDP + Reduced thioredoxin → DUDP + Oxidized thioredoxin + H2O in the cytosol. _UDPREDUCT_RXN, encoded by HS10398 or HS09541 or AT3G23580 or AT2G21790 or YER070W or YGR180C or YJL026W or EG10661 or EG10660.
- ADP + Reduced thioredoxin → DADP + Oxidized thioredoxin + H2O in the cytosol. _ADPREDUCT_RXN, encoded by HS10398 or HS09541 or AT3G23580 or AT2G21790 or YER070W or YGR180C or YJL026W or EG10661 or EG10660.
- ADP + Reduced-NrdH-Proteins ⇌ DADP + Oxidized-NrdH-Proteins + H2O in the cytosol. _RXN0_747, encoded by G-10550 or G-10551 or EG12381 or EG20257.
- GDP + Reduced-NrdH-Proteins ⇌ DGDP + Oxidized-NrdH-Proteins + H2O in the cytosol. _RXN0_748, encoded by G-10550 or G-10551 or EG12381 or EG20257.
- GDP + Reduced thioredoxin → DGDP + Oxidized thioredoxin + H2O in the cytosol. _GDPREDUCT_RXN, encoded by HS10398 or HS09541 or AT3G23580 or AT2G21790 or YER070W or YGR180C or YJL026W or EG10661 or EG10660.